Pseudomonas aeruginosa NCGM2 S1 (Bhagyasri20/ScRNA_seq): Vitamin B6 metabolism
Organism: Pseudomonas aeruginosa
4 reactions and 8 genes.
The model file names no subsystems; reactions are grouped by the subsystem or pathway that their identifiers have in BiGG, VMH, KEGG or MetaCyc, so a group may be only a fragment of its pathway.

reaction | equation | compartment | EC | gene rule | PMID
PYAM5POr: Pyridoxamine 5'-Phosphate Oxidase | H2O + O2 + Pyridoxamine 5-phosphate -> Hydrogen peroxide + Ammonium + Pyridoxal 5-phosphate | cytosol | - | 1089456.5.peg.2803 or 1089456.5.peg.5447 or 1089456.5.peg.1889 | -
PDX5PSYN: Pyridoxine 5-phosphate synthase | 3-Amino-2-oxopropyl phosphate + 1-deoxy-D-xylulose 5-phosphate -> H+ + 2 H2O + Pyridoxine 5-phosphate + phosphate | cytosol | - | 1089456.3.1485.peg | -
PDX5PO: Pyridoxine 5'-Phosphate Oxidase | O2 + Pyridoxine 5-phosphate -> Hydrogen peroxide + Pyridoxal 5-phosphate | cytosol | - | 1089456.3.1886.peg or 1089456.3.2799.peg or 1089456.3.5440.peg | -
PHTHRDH: NAD-dependent threonine 4-phosphate dehydrogenase | NAD+ + O-Phospho-4-hydroxy-L-threonine <-> 2-Amino-3-oxo-4-phosphonooxybutyrate + H+ + NADH | cytosol | - | 1089456.3.5564_6.peg | -